One subsystem of Roseibacterium-elongatum (paromita98/RECONSTRUCTION-OF-GENOME-SCALE-METABOLIC-MODEL), a genome-scale metabolic model of Roseicyclus elongatus: 8 reactions and 4 genes.

1. L-Glutamate 5-semialdehyde:NAD+ oxidoreductase, EC 1.2.1.88, 1.5.1.12
   H2O + NAD + L-Glutamate5-semialdehyde -> 2 H+ + NADH + L-Glutamate  (cytosol)
   Genes: NZ_CP004372_1_2198498_2197077 or NZ_CP004372_1_2948717_2951722 or NZ_CP004372_1_3537424_3536006 or NZ_CP004372_1_776110_774680
   KEGG R00245; MetaNetX MNXR103352

2. L-glutamate 5-semialdehyde dehydratase (spontaneous)
   L-Glutamate5-semialdehyde -> H2O + H+ + 1-Pyrroline-5-carboxylate  (cytosol)
   KEGG R03314; MetaNetX MNXR99897

3. (S)-1-pyrroline-5-carboxylate:NAD+ oxidoreductase, EC 1.2.1.88, 1.5.1.12
   2 H2O + NAD + 1-Pyrroline-5-carboxylate -> H+ + NADH + L-Glutamate  (cytosol)
   Genes: NZ_CP004372_1_2198498_2197077 or NZ_CP004372_1_2948717_2951722 or NZ_CP004372_1_3537424_3536006 or NZ_CP004372_1_776110_774680
   KEGG R00707; MetaNetX MNXR102301

4. (S)-1-pyrroline-5-carboxylate:NADP+ oxidoreductase, EC 1.2.1.88, 1.5.1.12
   2 H2O + NADP + 1-Pyrroline-5-carboxylate -> H+ + L-Glutamate + NADPH  (cytosol)
   Genes: NZ_CP004372_1_2198498_2197077 or NZ_CP004372_1_2948717_2951722 or NZ_CP004372_1_3537424_3536006 or NZ_CP004372_1_776110_774680
   KEGG R00708; MetaNetX MNXR106651

5. L-1-Pyrroline-3-hydroxy-5-carboxylate:NAD+ oxidoreductase, EC 1.2.1.88, 1.5.1.12
   2 H2O + NAD + 3-Hydroxy-L-1-pyrroline-5-carboxylate <-> H+ + NADH + 4-Hydroxy-L-glutamate  (cytosol)
   Genes: NZ_CP004372_1_2198498_2197077 or NZ_CP004372_1_2948717_2951722 or NZ_CP004372_1_3537424_3536006 or NZ_CP004372_1_776110_774680

6. L-1-Pyrroline-3-hydroxy-5-carboxylate:NADP+ oxidoreductase, EC 1.2.1.88, 1.5.1.12
   2 H2O + NADP + 3-Hydroxy-L-1-pyrroline-5-carboxylate <-> H+ + NADPH + 4-Hydroxy-L-glutamate  (cytosol)
   Genes: NZ_CP004372_1_2198498_2197077 or NZ_CP004372_1_2948717_2951722 or NZ_CP004372_1_3537424_3536006 or NZ_CP004372_1_776110_774680

7. L-erythro-4-Hydroxyglutamate:NAD+ oxidoreductase, EC 1.5.5.2
   2 H+ + NADH + 4-Hydroxy-L-glutamate <-> H2O + NAD + L-4-Hydroxyglutamatesemialdehyde  (cytosol)
   Genes: NZ_CP004372_1_2198498_2197077 or NZ_CP004372_1_2948717_2951722 or NZ_CP004372_1_3537424_3536006 or NZ_CP004372_1_776110_774680

8. proline oxidase, EC 1.5.5.2
   L-Proline + Ubiquinone-8 -> H+ + 1-Pyrroline-5-carboxylate + Ubiquinol-8  (cytosol)
   Genes: NZ_CP004372_1_2948717_2951722

Genes: NZ_CP004372_1_2198498_2197077, NZ_CP004372_1_2948717_2951722, NZ_CP004372_1_3537424_3536006, NZ_CP004372_1_776110_774680

Subsystem: L-proline degradation I